Marinobacter-adhaerens-HP15-LB (27410/course-materials): Aromatic Compounds Degradation, Toluene Pathway
Organism: Marinobacter adhaerens HP15
24 reactions and 11 genes.
The model file names no subsystems; reactions are grouped by the subsystem or pathway that their identifiers have in BiGG, VMH, KEGG or MetaCyc, so a group may be only a fragment of its pathway.

reaction | equation | compartment | EC | gene rule | PMID
Catechol 2 3 dioxygenase | O2 + Catechol => 2-Hydroxymuconate semialdehyde | cytosol | 1.13.11.2 | KQ249_RS03390 | -
2 Hydroxymuconate semialdehyde | H2O + Nicotinamide adenine dinucleotide + 2-Hydroxymuconate semialdehyde => 3 H+ + Nicotinamide adenine dinucleotide - reduced + 2-Hydroxymuconate | cytosol | 1.2.1.85 | KQ249_RS03395 | -
4 oxalocrotonate tautomerase | 2-Hydroxymuconate <=> 4-oxalocrotonate | cytosol | 5.3.2.6 | KQ249_RS03425 | -
4 oxalocrotonate decarboxylase | H+ + 4-oxalocrotonate => CO2 + 2-Oxopent-4-enoate | cytosol | - | WP_169702226.1 | -
2 hydroxymuconic semi aldehyde | H2O + 2-Hydroxymuconate semialdehyde => Formate + 2 H+ + 2-Oxopent-4-enoate | cytosol | 3.7.1.9 | KQ249_RS03400 | -
Toluene monooxygenase  pWW0 | H+ + Nicotinamide adenine dinucleotide - reduced + O2 + M-Xylene => H2O + Nicotinamide adenine dinucleotide + 3-methylbenzyl alcohol | cytosol | 1.14.13.- | KQ249_RS16975 and KQ249_RS03380 | -
Benzyl alcohol dehydrogenase | Nicotinamide adenine dinucleotide + 3-methylbenzyl alcohol => H+ + Nicotinamide adenine dinucleotide - reduced + 3-Methylbenzaldehyde | cytosol | 1.1.1.90 | - | -
Benzaldehyde dehydrogenase | H2O + Nicotinamide adenine dinucleotide + 3-Methylbenzaldehyde => 2 H+ + Nicotinamide adenine dinucleotide - reduced + M-toluate | cytosol | 1.2.1.28, 1.2.1.3, 1.2.1.7 | - | -
Benzoate 1 2 dioxygenase | H+ + Nicotinamide adenine dinucleotide - reduced + O2 + M-toluate => Nicotinamide adenine dinucleotide + 1,2-Dihydroxy-3-methylcyclohexa-3,5-dienecarboxylate | cytosol | 1.14.12.- | benC | -
1 2 dihydrodihydroxybenzoate dehydrogenase | Nicotinamide adenine dinucleotide + 1,2-Dihydroxy-3-methylcyclohexa-3,5-dienecarboxylate => CO2 + Nicotinamide adenine dinucleotide - reduced + 3-Methylcatechol | cytosol | 1.3.1.- | KQ249_RS09655 | -
Catechol 2 3 dioxygenase  m xylene | O2 + 3-Methylcatechol => H+ + 2-Hydroxy-6-keto-2,4-heptadienoate | cytosol | 1.13.11.2 | KQ249_RS03390 | -
2 hydroxymuconic semi aldehyde  m xylene | H2O + 2-Hydroxy-6-keto-2,4-heptadienoate => Acetate + H+ + 2-Oxopent-4-enoate | cytosol | 3.7.1.- | KQ249_RS03400 | -
Toluene monooxygenase  pWW0 | H+ + Nicotinamide adenine dinucleotide - reduced + O2 + P-methyltoluene => H2O + Nicotinamide adenine dinucleotide + 4-methylbenzyl alcohol | cytosol | 1.14.13.- | KQ249_RS16975 and KQ249_RS03380 | -
Benzyl alcohol dehydrogenase | Nicotinamide adenine dinucleotide + 4-methylbenzyl alcohol => H+ + Nicotinamide adenine dinucleotide - reduced + P-methylbenzaldehyde | cytosol | 1.1.1.90 | - | -
Benzaldehyde dehydrogenase | H2O + Nicotinamide adenine dinucleotide + P-methylbenzaldehyde => 2 H+ + Nicotinamide adenine dinucleotide - reduced + P-toluate | cytosol | 1.2.1.28, 1.2.1.3, 1.2.1.7 | - | -
Benzoate 1 2 dioxygenase | H+ + Nicotinamide adenine dinucleotide - reduced + O2 + P-toluate => Nicotinamide adenine dinucleotide + Cis-1,2-Dihydroxy-4-methylcyclohexa-3,5-diene-1-carboxylate | cytosol | 1.14.12.- | benC | -
1 2 dihydrodihydroxybenzoate dehydrogenase | Nicotinamide adenine dinucleotide + Cis-1,2-Dihydroxy-4-methylcyclohexa-3,5-diene-1-carboxylate => CO2 + Nicotinamide adenine dinucleotide - reduced + 4-Methylcatechol | cytosol | 1.3.1.67 | KQ249_RS09655 | -
Catechol 2 3 dioxygenase | O2 + 4-Methylcatechol => H+ + 2-Hydroxy-5-methyl-cis,cis-muconic semialdehyde | cytosol | 1.13.11.2 | KQ249_RS03390 | -
2 Hydroxymuconate semialdehyde | H2O + Nicotinamide adenine dinucleotide + 2-Hydroxy-5-methyl-cis,cis-muconic semialdehyde => 2 H+ + Nicotinamide adenine dinucleotide - reduced + 2-Hydroxy-5-methyl-cis,cis-muconate | cytosol | 1.2.1.85 | KQ249_RS03395 | -
4 oxalocrotonate tautomerase  pXylene | 2-Hydroxy-5-methyl-cis,cis-muconate <=> 2-oxo-5-methyl-cis-muconate | cytosol | 5.3.2.6 | KQ249_RS03425 | -
4 oxalocrotonate decarboxylase p xylene | H+ + 2-oxo-5-methyl-cis-muconate => CO2 + 2-Hydroxy-cis-hex-2,4-dienoate | cytosol | 4.1.1.77 | WP_169702226.1 | -
2 oxopent 4 enoate hydratase p xylene | H2O + 2-Hydroxy-cis-hex-2,4-dienoate => 4-Hydroxy-2-oxohexanoic acid | cytosol | 4.2.1.132 | dmpE | -
4-hydroxy-2-oxopentanoate aldolase(p-xylene) | 4-Hydroxy-2-oxohexanoic acid => Propanal + Pyruvate | cytosol | 4.1.3.43 | dmpG | -
2 hydroxymuconic semi aldehyde  p xylene | H2O + 2-Hydroxy-5-methyl-cis,cis-muconic semialdehyde => Formate + H+ + 2-Hydroxy-cis-hex-2,4-dienoate | cytosol | 3.7.1.9 | KQ249_RS03400 | -